Pyrimidine catabolism in Butyricicoccus nov ERR2221182
Subsystem of AGORA2 Butyricicoccus nov ERR2221182, a genome-scale metabolic model of Butyricicoccus nov ERR2221182, version 2.01. It holds 8 reactions and 6 genes.

1. Cytosine Deaminase, EC 3.5.4.1
   cytosine + H2O + H+ => Ammonium + uracil  (cytosol)
   Genes: ERR2221182.contigs.RAST.CDS.3161

2. Pyrimidine-Nucleoside Phosphorylase (Uracil), EC 2.4.2.2, 2.4.2.3
   phosphate + Uridine <=> alpha-D-Ribose 1-phosphate + uracil  (cytosol)
   Genes: ERR2221182.contigs.RAST.CDS.3133

3. DCMP Deaminase, EC 3.5.4.12
   dCMP + H2O + H+ <=> dUMP + Ammonium  (cytosol)
   Genes: ERR2221182.contigs.RAST.CDS.2327

4. Dihydropyrimidinase (5, 6-Dihydrouracil), EC 3.5.2.2
   5,6-dihydrouracil + H2O => N-carbamoyl-beta-alaninate + H+  (cytosol)
   Genes: ERR2221182.contigs.RAST.CDS.1466

5. Dihydropyrimidinase (Dihydrothymine), EC 3.5.2.2
   5,6-dihydrothymine + H2O => 3-Ureidoisobutyrate + H+  (cytosol)
   Genes: ERR2221182.contigs.RAST.CDS.1466

6. DUTP Diphosphatase, EC 3.6.1.-, 3.6.1.23, 3.6.1.9
   dUTP + H2O => dUMP + H+ + Diphosphate  (cytosol)
   Genes: ERR2221182.contigs.RAST.CDS.3011

7. 5-Methylcytosine aminohydrolase, EC 3.5.4.1
   5-Methylcytosine + H2O + H+ => Ammonium + Thymine  (cytosol)
   Genes: ERR2221182.contigs.RAST.CDS.3161

8. P1,P4-Bis(5-nucleosyl)-tetraphosphate nucleotidohydrolase, EC 3.6.1.17
   H2O + P1,P4-Bis(5-uridyl) tetraphosphate; UppppU <=> 2 H+ + UMP + UTP  (cytosol)
   Genes: ERR2221182.contigs.RAST.CDS.3059

Genes: ERR2221182.contigs.RAST.CDS.3161, ERR2221182.contigs.RAST.CDS.2327, ERR2221182.contigs.RAST.CDS.1466, ERR2221182.contigs.RAST.CDS.3011, ERR2221182.contigs.RAST.CDS.3133, ERR2221182.contigs.RAST.CDS.3059